One subsystem of Carnobacterium_maltaromaticum_A35_bc79_testmultiplegenomes (TheMEMOLab/SalmonMicrobialGenomeAtlas_SMGA), a genome-scale metabolic model of Carnobacterium maltaromaticum: 4 reactions and 4 genes.

reaction | equation | compartment | EC | gene rule | PMID
Dimethylallyltranstransferase | Dimethylallyl diphosphate + Isopentenyl diphosphate => Geranyl diphosphate + Diphosphate | cytosol | 2.5.1.1 | - | -
Geranyltranstransferase | Geranyl diphosphate + Isopentenyl diphosphate => Farnesyl diphosphate + Diphosphate | cytosol | 2.5.1.10 | Carnobacterium_maltaromaticum_A35_bc79__testmultiplegenomes.RAST.CDS.2541 | -
Farnesyltranstransferase (Trans, Trans, Cis-Geranylgeranyl Diphosphate-Generating) | Farnesyl diphosphate + Isopentenyl diphosphate => Diphosphate + trans,trans,cis-Geranylgeranyl diphosphate | cytosol | 2.5.1.- | Carnobacterium_maltaromaticum_A35_bc79__testmultiplegenomes.RAST.CDS.2287 or Carnobacterium_maltaromaticum_A35_bc79__testmultiplegenomes.RAST.CDS.2286 | -
(R)-Mevalonate:NADP+ Oxidoreductase (Coa Acylating) | CoA + (R)-mevalonate + 2 NADP+ <=> 2 H+ + Hydroxymethylglutaryl-CoA + 2 NADPH | cytosol | - | Carnobacterium_maltaromaticum_A35_bc79__testmultiplegenomes.RAST.CDS.3755 | -

Genes: Carnobacterium_maltaromaticum_A35_bc79__testmultiplegenomes.RAST.CDS.2287, Carnobacterium_maltaromaticum_A35_bc79__testmultiplegenomes.RAST.CDS.2286, Carnobacterium_maltaromaticum_A35_bc79__testmultiplegenomes.RAST.CDS.2541, Carnobacterium_maltaromaticum_A35_bc79__testmultiplegenomes.RAST.CDS.3755

Subsystem: Cholesterol metabolism